Arginine and proline metabolism in Veillonella parvula
Subsystem of 29466.0 (lanl/friendlyNets), a genome-scale metabolic model of Veillonella parvula. It holds 16 reactions and 17 genes.
The model file names no subsystems; reactions are grouped by the subsystem or pathway that their identifiers have in BiGG, VMH, KEGG or MetaCyc, so a group may be only a fragment of its pathway.

1. L-ornithine carboxy-lyase (putrescine-forming), EC 4.1.1.17
   Ornithine + H+ → Putrescine + CO2  (cytosol)
   Genes: WP_021147864.1

2. carboxyspermidine:NADP+ oxidoreductase, EC 1.5.1.-, 1.5.1.43
   NADPH + H+ + Putrescine + L-Aspartate4-semialdehyde → H2O + NADP + (2S)-2-amino-5-[(3-aminopropyl)amino]pentanoate  (cytosol)

3. carboxyspermidine carboxy-lyase (spermidine-forming), EC 4.1.1.-, 4.1.1.96
   (2S)-2-amino-5-[(3-aminopropyl)amino]pentanoate + H+ → CO2 + Spermidine  (cytosol)

4. N2-Acetyl-L-ornithine:2-oxoglutarate aminotransferase, EC 2.6.1.11
   N-Acetylornithine + 2-Oxoglutarate ⇌ 2-Acetamido-5-oxopentanoate + L-Glutamate  (cytosol)
   Genes: WP_077708610.1

5. ATP:L-glutamate 5-phosphotransferase, EC 2.7.2.11
   L-Glutamate + ATP → L-Glutamyl 5-phosphate + ADP  (cytosol)
   Genes: WP_004693178.1

6. L-glutamate-5-semialdehyde:NADP+ 5-oxidoreductase (phosphorylating), EC 1.2.1.41
   NADPH + H+ + L-Glutamyl 5-phosphate → L-Glutamate5-semialdehyde + NADP + Phosphate  (cytosol)
   Genes: WP_004697040.1

7. L-glutamate 5-semialdehyde dehydratase (spontaneous)
   L-Glutamate5-semialdehyde → H2O + H+ + 1-Pyrroline-5-carboxylate  (cytosol)

8. L-Proline:NADP+ 5-oxidoreductase, EC 1.5.1.2
   NADP + L-Proline ⇌ 1-Pyrroline-5-carboxylate + NADPH + 2 H+  (cytosol)
   Genes: WP_077707615.1

9. L-Proline:NAD+ 5-oxidoreductase, EC 1.5.1.2
   NAD + L-Proline ⇌ NADH + 2 H+ + 1-Pyrroline-5-carboxylate  (cytosol)
   Genes: WP_077707615.1

10. Acetyl-CoA:L-glutamate N-acetyltransferase, EC 2.3.1.1
   Acetyl-CoA + L-Glutamate → N-Acetyl-L-glutamate + CoA + H+  (cytosol)
   Genes: CKV63_RS00505 or WP_077707814.1 or WP_077707931.1 or CKV63_RS00610 or WP_024061320.1

11. ATP:N-acetyl-L-glutamate 5-phosphotransferase, EC 2.7.2.8
   ATP + N-Acetyl-L-glutamate ⇌ n-acetylglutamyl-phosphate + ADP  (cytosol)
   Genes: WP_077708611.1

12. N-acetyl-L-glutamate-5-semialdehyde:NADP+ 5-oxidoreductase (phosphrylating), EC 1.2.1.38
   NADPH + H+ + n-acetylglutamyl-phosphate → NADP + Phosphate + 2-Acetamido-5-oxopentanoate  (cytosol)
   Genes: WP_077708612.1

13. 4-Guanidinobutanamide amidohydrolase, EC 3.5.1.4
   4-Guanidinobutanamide + H2O → 4-Guanidinobutanoate + NH3  (cytosol)
   Genes: WP_077708181.1

14. L-arginine carboxy-lyase (agmatine-forming), EC 4.1.1.19
   L-Arginine + H+ → Agmatine + CO2  (cytosol)
   Genes: WP_077708288.1

15. Urea-1-carboxylate amidohydrolase, EC 3.5.1.54
   Allophanate + H2O + 3 H+ → 2 CO2 + 2 NH3  (cytosol)
   Genes: WP_077708212.1 and WP_077708214.1

16. Carbamoyl-phosphate:L-ornithine carbamoyltransferase, EC 2.1.3.3
   Ornithine + Carbamoylphosphate → Phosphate + H+ + Citrulline  (cytosol)
   Genes: WP_222927042.1